Folate biosynthesis in an organism or community that the file does not name
Subsystem of LF_bin_17_pep (JianfengLiu1/Biohydrogen_GEMs_iMeta), a genome-scale metabolic model of an organism or community that the file does not name. It holds 4 reactions and 3 genes.
The model file names no subsystems; reactions are grouped by the subsystem or pathway that their identifiers have in BiGG, VMH, KEGG or MetaCyc, so a group may be only a fragment of its pathway.

- 4-aminobenzoate-glutamate + H2O + H+ <-> 4-Aminobenzoate + D-Glutamate in the cytosol. DACL, no gene assigned.
- 2 Amino 4 hydroxy 6 hydroxymethyl 7 8 dihydropteridine + 4-Aminobenzoate -> Dihydropteroate + H2O in the cytosol. Dihydropteroate synthase, encoded by LF_bin_17_GM001157.
- Dihydroneopterin -> 2 Amino 4 hydroxy 6 hydroxymethyl 7 8 dihydropteridine + Glycolaldehyde in the cytosol. Dihydroneopterin aldolase, encoded by LF_bin_17_GM001158 or LF_bin_17_GM001159.
- Folate + 2 H+ + 2 NADPH -> 2 NADP+ + 5,6,7,8-Tetrahydrofolate in the cytosol. 5,6,7,8-Tetrahydrofolate:NADP+ oxidoreductase (EC 1.5.1.3), no gene assigned.